One subsystem of SRR9222392.asm1 (Gibbons-Lab/2021_microbiome_course_data), a genome-scale metabolic model of an organism or community that the file does not name: 8 reactions and 7 genes.
The model file names no subsystems; reactions are grouped by the subsystem or pathway that their identifiers have in BiGG, VMH, KEGG or MetaCyc, so a group may be only a fragment of its pathway.

1. DCMP deaminase, EC 3.5.4.12
   DCMP + H2O + H+ => DUMP + Ammonium  (cytosol)
   Genes: k79_431_4 or k79_699_57 or k79_755_18
   Rhea 22924, 22925; KEGG R01663; MetaNetX MNXR97185

2. DCTP deaminase, EC 3.5.4.13
   CTP + H2O + H+ => Ammonium + UTP  (cytosol)
   Rhea 30335, 30336; KEGG R00568; MetaNetX MNXR97202

3. RNTR4_2
   Reduced FMN + UTP => DUTP + FMN C17H19N4O9P + H2O  (cytosol)
   Genes: k79_868_36

4. Pyrimidine-nucleoside phosphorylase (cytosine), EC 2.4.2.2
   Cytosine + Alpha-D-Ribose 1-phosphate <=> Cytidine + Phosphate  (cytosol)
   Genes: k79_797_121
   KEGG R02296; MetaNetX MNXR103376

5. ITP:cytidine 5'-phosphotransferase, EC 2.7.1.48
   Cytidine + ITP => CMP + H+ + IDP  (cytosol)
   Genes: k79_261_27
   KEGG R00962; MetaNetX MNXR100885

6. Pyruvate kinase(5), EC 2.7.1.40
   H+ + IDP + Phosphoenolpyruvate => ITP + Pyruvate  (cytosol)
   Genes: k79_719_82
   KEGG R00724; MetaNetX MNXR103374

7. Uridine kinase (ITP:Uridine), EC 2.7.1.48
   ITP + Uridine => H+ + IDP + UMP  (cytosol)
   Genes: k79_261_27
   KEGG R00970; MetaNetX MNXR105164

8. RNTR3_2
   CTP + Reduced FMN => DCTP + FMN C17H19N4O9P + H2O  (cytosol)
   Genes: k79_868_36

Genes: k79_431_4, k79_699_57, k79_755_18, k79_261_27, k79_719_82, k79_797_121, k79_868_36

Subsystem: Pyrimidine metabolism